A KEGG organism pathway
Organism: Bacillus thuringiensis serovar kurstaki HD-1 (Prokaryotes > Bacteria > Bacilli > Bacillus)
The steps and any description are KEGG's general ones. This genome's genes are matched to them by orthology.

[Genes]
* BTK_19940: DNA mismatch repair protein MutS [K03555]
* BTK_23890: recombination and DNA strand exchange inhibitor protein [K07456]
* BTK_18360: DNA mismatch repair protein mutS [K07456]
* mutL (BTK_19935): DNA mismatch repair protein [K03572]
* BTK_07430: ATP-dependent DNA helicase, UvrD/REP family protein [K03657; EC 5.6.2.4]
* BTK_15725: UvrD/REP helicase [K03657; EC 5.6.2.4]
* BTK_06025: UvrD/Rep family helicase [K03657; EC 5.6.2.4]
* BTK_01885: ATP-dependent DNA helicase PcrA [K03657; EC 5.6.2.4]
* BTK_30224: ATP-dependent DNA helicase PcrA [K03657; EC 5.6.2.4]
* xseA (BTK_22080): exodeoxyribonuclease VII large subunit [K03601; EC 3.1.11.6]
* BTK_22075: exodeoxyribonuclease VII small subunit [K03602; EC 3.1.11.6]
* BTK_23240: single-stranded-DNA-specific exonuclease RecJ [K07462; EC 3.1.-.-]
* BTK_34676: hypothetical protein [K03111]
* BTK_12080: single-stranded DNA-binding protein [K03111]
* BTK_29085: single-stranded DNA-binding protein [K03111]
* dnaE (BTK_24160): DNA polymerase III DnaE [K02337; EC 2.7.7.7]
* polC (BTK_20175): DNA polymerase III PolC [K03763; EC 2.7.7.7]
* BTK_00010: DNA polymerase III subunit beta [K02338; EC 2.7.7.7]
* BTK_31936: DNA polymerase III, beta subunit [K02338; EC 2.7.7.7]
* BTK_16355: DNA polymerase III subunit beta [K02338; EC 2.7.7.7]
* BTK_00115: DNA polymerase III subunits gamma and tau [K02343; EC 2.7.7.7]
* holA (BTK_22800): DNA polymerase III subunit delta [K02340; EC 2.7.7.7]
* BTK_00155: DNA polymerase III subunit delta' [K02341; EC 2.7.7.7]
* BTK_19120: DNA polymerase III subunit epsilon [K02342; EC 2.7.7.7]
* ligA (BTK_01890): NAD-dependent DNA ligase LigA [K01972; EC 6.5.1.2]

Name of this pathway: Mismatch repair - Bacillus thuringiensis serovar kurstaki HD-1
KEGG pathway bthi03430
Class: Genetic Information Processing > Replication and repair
